One subsystem of EcuniculiEcunIII-L (maureencarey/paradigm), a genome-scale metabolic model of an organism or community that the file does not name: 7 reactions and 2 genes.
The model file names no subsystems; reactions are grouped by the subsystem or pathway that their identifiers have in BiGG, VMH, KEGG or MetaCyc, so a group may be only a fragment of its pathway.

- ATP + CoA + Octadecanoate (n-C18:0) => AMP + Diphosphate + Stearoyl-CoA (n-C18:0CoA) in the cytoplasm. Fatty acid  CoA ligase  octadecanoate (EC 6.2.1.3), encoded by M970_100810-t41_1-p1 or M970_100830-t41_1-p1.
- ATP + CoA + Linoleic acid (all cis C18:2) n-6 => AMP + Linoleic coenzyme A + Diphosphate in the cytoplasm. Linoleic acid:CoA ligase (AMP-forming) (EC 6.2.1.3), encoded by M970_100810-t41_1-p1 or M970_100830-t41_1-p1.
- ATP + CoA + Hexadecenoate (n-C16:1) => AMP + Hexadecenoyl-CoA (n-C16:1CoA) + Diphosphate in the cytoplasm. Fatty acid  CoA ligase  hexadecenoate, encoded by M970_100810-t41_1-p1 or M970_100830-t41_1-p1.
- ATP + CoA + Gamma-linolenic acid => AMP + Gamma-linolenoyl-CoA + Diphosphate in the cytoplasm. Gamma-Linolenic acid:CoA ligase (AMP-forming), encoded by M970_100810-t41_1-p1 or M970_100830-t41_1-p1.
- ATP + CoA + Hexadecanoate (n-C16:0) => AMP + Palmitoyl-CoA (n-C16:0CoA) + Diphosphate in the cytoplasm. Fatty acid  CoA ligase  hexadecanoate (EC 6.2.1.3), encoded by M970_100810-t41_1-p1 or M970_100830-t41_1-p1.
- ATP + CoA + Octadecenoate (n-C18:1) => AMP + Octadecenoyl-CoA (n-C18:1CoA) + Diphosphate in the cytoplasm. Fatty acid  CoA ligase  octadecenoate, encoded by M970_100810-t41_1-p1 or M970_100830-t41_1-p1.
- ATP + CoA + Alpha-Linolenic acid, C18:3, n-3 => AMP + Alpha-Linolenoyl-CoA + Diphosphate in the cytoplasm. Alpha-Linolenic acid:CoA ligase (AMP-forming) (EC 6.2.1.3), encoded by M970_100810-t41_1-p1 or M970_100830-t41_1-p1.

Subsystem: Fatty acid activation